Phenylalanine metabolism - Bradyrhizobium genosp. A
KEGG pathway bgea00360
Organism: Bradyrhizobium genosp. A (Prokaryotes > Bacteria > Alphaproteobacteria > Bradyrhizobium)
Projected from a reference pathway through KEGG orthologs, so not all of it need apply to this organism.
Only part of this genome's gene assignments is listed here.
Class: Metabolism > Amino acid metabolism

[Reactions]
- Phenylacetic acid => Phenylacetyl-CoA. ATP + Phenylacetic acid + CoA <=> AMP + Diphosphate + Phenylacetyl-CoA (R02539, EC 6.2.1.30). Catalysed by phenylacetate-CoA ligase: paaK (ACP2YP_12935).
- Phenylacetyl-CoA => 2-(1,2-Epoxy-1,2-dihydrophenyl)acetyl-CoA. Phenylacetyl-CoA + Oxygen + NADPH + H+ <=> 2-(1,2-Epoxy-1,2-dihydrophenyl)acetyl-CoA + H2O + NADP+ (R09838, EC 1.14.13.149). Catalysed by ring-1,2-phenylacetyl-CoA epoxidase subunit PaaA: paaA (ACP2YP_12905); ring-1,2-phenylacetyl-CoA epoxidase subunit PaaB: paaB (ACP2YP_12910); ring-1,2-phenylacetyl-CoA epoxidase subunit PaaC: paaC (ACP2YP_12915); ring-1,2-phenylacetyl-CoA epoxidase subunit PaaD: paaD (ACP2YP_12920); ring-1,2-phenylacetyl-CoA epoxidase subunit PaaE: paaE (ACP2YP_12925).
- 5-Carboxy-2-pentenoyl-CoA => (3S)-3-Hydroxyadipyl-CoA. 5-Carboxy-2-pentenoyl-CoA + H2O <=> (3S)-3-Hydroxyadipyl-CoA (R06942, EC 4.2.1.17). Catalysed by enoyl-CoA hydratase: ACP2YP_13550.
- Phenylacetyl-CoA => Phenylacetic acid. Phenylacetyl-CoA + H2O <=> Phenylacetic acid + CoA (R09840, EC 3.1.2.-). Catalysed by acyl-CoA thioesterase: paaI (ACP2YP_12930).
- Phenylpyruvate <=> L-Phenylalanine. L-Phenylalanine + 2-Oxoglutarate <=> Phenylpyruvate + L-Glutamate (R00694, EC 2.6.1.1, 2.6.1.9). Catalysed by aspartate aminotransferase: ACP2YP_31580, ACP2YP_32565, ACP2YP_33530, ACP2YP_33645, ACP2YP_33770; histidinol-phosphate aminotransferase: hisC (ACP2YP_05235), hisC (ACP2YP_24230), hisC (ACP2YP_33395).
- 2-Phenylacetamide => Phenylacetic acid. 2-Phenylacetamide + H2O <=> Phenylacetic acid + Ammonia (R02540, EC 3.5.1.4). Catalysed by amidase: ACP2YP_04245.
- L-Phenylalanine => 2-Phenylacetamide. L-Phenylalanine + Oxygen <=> 2-Phenylacetamide + CO2 (R00698, EC 1.11.1.21). Catalysed by catalase-peroxidase: katG (ACP2YP_00235).
